# De Novo Triacylglycerol Biosynthesis TG(22:0/i-24:0/i-20:0) (PW163376)

Organism: Bos taurus
Category: Metabolic
Propagated by homology from PW037725

## Summary
A triglyceride (TG, triacylglycerol, TAG, or triacylglyceride) is an ester derived from glycerol and three fatty acids. Triglycerides are the main constituents of body fat in humans and other animals, as well as vegetable fat. They are also present in the blood to enable the bidirectional transference of adipose fat and blood glucose from the liver, and are a major component of human skin oils. (Wikipedia) De novo biosynthesis of triglycerides is also known as the phosphatidic acid pathway, and it is mainly associated with the liver and adipose tissue. All membrane-localized enzymes are coloured dark green in the image. First, dihydroxyacetone phosphate (or glycerone phosphate) from glycolysis is used by the cytosolic enzyme glycerol-3-phosphate dehydrogenase [NAD(+)] to synthesize sn-glycerol 3-phosphate. Second, the mitochondrial outer membrane enzyme glycerol-3-phosphate acyltransferase esterifies an acyl-group to the sn-1 position of sn-glycerol 3-phosphate to form 1-acyl-sn-glycerol 3-phosphate (lysophosphatidic acid or LPA). The next three steps are localized to the endoplasmic reticulum membrane. The enzyme 1-acyl-sn-glycerol-3-phosphate acyltransferase converts LPA into phosphatidic acid (1,2-diacyl-sn-glycerol 3-phosphate) by esterifying an acyl-group to the sn-2 position of the glycerol backbone. Next, magnesium-dependent phosphatidate phosphatase catalyzes the conversion of phosphatidic acid into diacylglycerol. Last, the enzyme diacylglycerol O-acyltransferase synthesizes triacylglycerol from diacylglycerol and a fatty acyl-CoA.

## Reactions among these elements
1. Dihydroxyacetone phosphate + NADH => Glycerol 3-phosphate + NAD; catalysed by Glycerol-3-phosphate dehydrogenase [NAD(+)], cytoplasmic (GPD1)
2. Docosanoyl-CoA + Glycerol 3-phosphate => Coenzyme A + LysoPA(22:0/0:0); catalysed by Glycerol-3-phosphate acyltransferase (GNPAT)
3. LysoPA(22:0/0:0) + Isotetracosanoyl-CoA => Coenzyme A + PA(22:0/i-24:0); catalysed by 1-Acyl-sn-glycerol-3-phosphate acyltransferase (AGPAT1)
4. PA(22:0/i-24:0) + Water => DG(22:0/i-24:0/0:0) + Phosphate; catalysed by Phosphatidate phosphatase
5. DG(22:0/i-24:0/0:0) + Isoeicosanoyl-CoA => TG(22:0/i-24:0/i-20:0) + Coenzyme A; catalysed by Diacylglycerol O-acyltransferase

## Proteins
Glycerol-3-phosphate dehydrogenase [NAD(+)], cytoplasmic (GPD1, Q5EA88)

## Metabolites
Coenzyme A; DG(22:0/i-24:0/0:0); Dihydroxyacetone phosphate; Docosanoyl-CoA; Glycerol 3-phosphate; Hydrogen Ion; Isoeicosanoyl-CoA; Isotetracosanoyl-CoA; LysoPA(22:0/0:0); NAD; NADH; PA(22:0/i-24:0); Phosphate; TG(22:0/i-24:0/i-20:0); Water